One subsystem of AGORA2 Streptococcus pneumoniae 2070425, a genome-scale metabolic model of Streptococcus pneumoniae 2070425, version 2.01: 9 reactions and 12 genes.

reaction | equation | compartment | EC | gene rule | PMID
tRNA uracil 4-sulfurtransferase | Adenylyl-[ThiS protein] + S-sulfanylcysteine-[IscS protein] + NADPH ⇌ AMP + HS-[IscS protein] + NADP+ + Thiocarboxy-[ThiS protein] | cytosol | - | 914133.3.783_15.peg | -
thiazole phosphate synthesis | ATP + L-cysteine + 1-deoxy-D-xylulose 5-phosphate + L-tyrosine → 4-Hydroxy-benzyl alcohol + 4-Methyl-5-(2-phosphoethyl)-thiazole + L-alanine + AMP + CO2 + H2O + H+ + Diphosphate | cytosol | - | unknown gene and AMCSP05_RS08355 and unknown genes | -
thiamine-phosphate diphosphorylase | 2-Methyl-4-amino-5-hydroxymethylpyrimidine diphosphate + 4-Methyl-5-(2-phosphoethyl)-thiazole + H+ → Diphosphate + Thiamin monophosphate | cytosol | 2.5.1.3 | AMCSP05_RS06620 or AMCSP05_RS06655 | -
Thiamine-phosphate diphosphorylase | 2-Methyl-4-amino-5-hydroxymethylpyrimidine diphosphate + 4-Methyl-5-[2-(phosphonooxy)ethyl]-1,3-thiazole-2-carboxylate + 2 H+ ⇌ CO2 + Diphosphate + Thiamin monophosphate | cytosol | - | 914133.3.656_5.peg or 914133.3.663_5.peg | -
Thiamin Pyrophosphokinase (Ec 2.7.6.2) | ATP + Thiamin → AMP + H+ + Thiamine diphosphate | cytosol | 2.7.6.2 | AMCSP05_RS12170 | -
thiaminase | H2O + Thiamin → 4-Amino-5-hydroxymethyl-2-methylpyrimidine + 4-Methyl-5-(2-hydroxyethyl)-thiazole + H+ | cytosol | 3.5.99.2 | AMCSP05_RS06640 | -
hydroxymethylpyrimidine kinase (ATP) | 4-Amino-5-hydroxymethyl-2-methylpyrimidine + ATP → 4-Amino-2-methyl-5-phosphomethylpyrimidine + ADP + H+ | cytosol | 2.7.1.49 | AMCSP05_RS06660 | -
phosphomethylpyrimidine kinase | 4-Amino-2-methyl-5-phosphomethylpyrimidine + ATP → 2-Methyl-4-amino-5-hydroxymethylpyrimidine diphosphate + ADP | cytosol | 2.7.4.7 | 914133.3.664_18.peg | -
hydroxyethylthiazole kinase | 4-Methyl-5-(2-hydroxyethyl)-thiazole + ATP → 4-Methyl-5-(2-phosphoethyl)-thiazole + ADP + H+ | cytosol | 2.7.1.50 | AMCSP05_RS06615 or AMCSP05_RS06650 | -

Genes: AMCSP05_RS06615, AMCSP05_RS06650, AMCSP05_RS06660, 914133.3.664_18.peg, 914133.3.783_15.peg, AMCSP05_RS08355, AMCSP05_RS12170, AMCSP05_RS06640, AMCSP05_RS06620, AMCSP05_RS06655, 914133.3.656_5.peg, 914133.3.663_5.peg

Subsystem: Thiamine metabolism